A KEGG organism pathway
Organism: Dehalococcoides mccartyi GY50 (Prokaryotes > Bacteria > Chloroflexota > Dehalococcoides)
Projected from a reference pathway through KEGG orthologs, so not all of it need apply to this organism.

Genes
mfd (GY50_1114): transcription-repair coupling factor [K03723; EC 5.6.2.4]
uvrA (GY50_0472): excinuclease ABC subunit A [K03701]
uvrB (GY50_0366): excinuclease ABC subunit B [K03702]
uvrC (GY50_1021): excinuclease ABC subunit C [K03703]
pcrA (GY50_1001): DNA helicase II / ATP-dependent DNA helicase PcrA [K03657; EC 5.6.2.4]
polA (GY50_1228): DNA-directed DNA polymerase I [K02335; EC 2.7.7.7]
ligA (GY50_0524): DNA ligase, NAD-dependent [K01972; EC 6.5.1.2]

This pathway is Nucleotide excision repair - Dehalococcoides mccartyi GY50.
KEGG pathway dmg03420
Class: Genetic Information Processing > Replication and repair

Nucleotide excision repair (NER) is a mechanism to recognize and repair bulky DNA damage caused by compounds, environmental carcinogens, and exposure to UV-light. In humans hereditary defects in the NER pathway are linked to at least three diseases: xeroderma pigmentosum (XP), Cockayne syndrome (CS), and trichothiodystrophy (TTD). The repair of damaged DNA involves at least 30 polypeptides within two different sub-pathways of NER known as transcription-coupled repair (TCR-NER) and global genome repair (GGR-NER). TCR refers to the expedited repair of lesions located in the actively transcribed strand of genes by RNA polymerase II (RNAP II). In GGR-NER the first step of damage recognition involves XPC-hHR23B complex together with XPE complex (in prokaryotes, uvrAB complex). The following steps of GGR-NER and TCR-NER are similar.
